Longevity regulating pathway - multiple species in Rhodotorula toruloides NP11
Subsystem of Rhodosporidium toruloides-GEM_v1.3.0 (SysBioChalmers/MESBcourse), a genome-scale metabolic model of Rhodotorula toruloides NP11. It holds 7 reactions and 6 genes.
The model file names no subsystems; reactions are grouped by the subsystem or pathway that their identifiers have in BiGG, VMH, KEGG or MetaCyc, so a group may be only a fragment of its pathway.

1. adenylate cyclase, EC 4.6.1.1
   0.0130925 prot_M7X1X8 + ATP => 3',5'-cyclic AMP + diphosphate  (cytoplasm)
   Genes: RHTO_06310
   Rhea 15389; KEGG R00089; MetaNetX MNXR95444
   Note: Included by getModelFromHomology

2. catalase, EC 1.11.1.6
   8.62525e-06 prot_M7XNG2 + 2 hydrogen peroxide => 2 H2O + oxygen  (cytoplasm)
   Genes: RHTO_01370
   Rhea 20309; KEGG R00009; MetaNetX MNXR96455
   Note: Included by getModelFromHomology

3. catalase, EC 1.11.1.6
   8.62525e-06 prot_M7XNG2 [cytoplasm] + 2 hydrogen peroxide [peroxisome] => 2 H2O [peroxisome] + oxygen [peroxisome]
   Genes: RHTO_01370
   Rhea 20309; KEGG R00009; MetaNetX MNXR96455
   Note: Included by getModelFromHomology

4. catalase, EC 1.11.1.6
   5.74352e-06 prot_M7X4E9 [cytoplasm] + 2 hydrogen peroxide [peroxisome] => 2 H2O [peroxisome] + oxygen [peroxisome]
   Genes: RHTO_02929
   Rhea 20309; KEGG R00009; MetaNetX MNXR96455
   Note: Included by getModelFromHomology

5. NAD nucleosidase nuclear, EC 3.5.1.-
   3.49186 prot_M7XFA9 [cytoplasm] + H2O [nucleus] + NAD [nucleus] => ADP-ribose [nucleus] + H+ [nucleus] + nicotinamide [nucleus]
   Genes: RHTO_00803
   Rhea 16301; KEGG R00102; MetaNetX MNXR101888
   Note: Included by getModelFromHomology

6. NAD nucleosidase nuclear, EC 3.5.1.-
   4.0004 prot_M7WK45 [cytoplasm] + H2O [nucleus] + NAD [nucleus] => ADP-ribose [nucleus] + H+ [nucleus] + nicotinamide [nucleus]
   Genes: RHTO_05957
   Rhea 16301; KEGG R00102; MetaNetX MNXR101888
   Note: Included by getModelFromHomology

7. nicotinamidase, EC 3.5.1.19
   0.125307 prot_M7WW70 + H2O + nicotinamide => ammonium + nicotinate  (cytoplasm)
   Genes: RHTO_01315
   Rhea 14545; KEGG R01268; MetaNetX MNXR101977
   Note: Included by getModelFromHomology

Genes: RHTO_06310, RHTO_01370, RHTO_02929, RHTO_00803, RHTO_05957, RHTO_01315